AGORA2 Streptococcus agalactiae CJB111: Galactose metabolism
Organism: Streptococcus agalactiae CJB111
9 reactions and 10 genes.

1. 2-dehydro-3-deoxy-6-phosphogalactonate aldolase (DDPGALA), EC 4.1.2.21
   2-Dehydro-3-deoxy-D-galactonate 6-phosphate ⇌ Glyceraldehyde 3-phosphate + Pyruvate  (cytosol)
   Genes: folB [WP_000358071.1] or SAM_RS12965
   MetaNetX MNXR55208

2. Tagatose-bisphosphate aldolase (TGBPA), EC 4.1.2.40
   D-Tagatose 1,6-biphosphate ⇌ Dihydroxyacetone phosphate + Glyceraldehyde 3-phosphate  (cytosol)
   Genes: SAM_RS05430
   MetaNetX MNXR51075

3. galactose-6-phosphate isomerase (GAL6PI), EC 5.3.1.26
   6-Phospho-D-galactose ⇌ D-Tagatose 6-phosphate  (cytosol)
   Genes: SAM_RS05415 or SAM_RS05420
   MetaNetX MNXR55526

4. Galactokinase (GALK), EC 2.7.1.6
   ATP + D-Galactose → ADP + D-galactopyranose 1-phosphate + H+  (cytosol)
   MetaNetX MNXR32659

5. Galactose-1-Phosphate Uridylyltransferase (GALT), EC 2.7.7.10, 2.7.7.64
   D-galactopyranose 1-phosphate + H+ + UTP ⇌ Diphosphate + UDP-D-galactose(2-)  (cytosol)
   Genes: SAM_RS04760
   Rhea 14212; KEGG R00502; MetaNetX MNXR100014

6. UDPglucose 4-Epimerase (UDPG4E), EC 5.1.3.2
   UDPglucose ⇌ UDP-D-galactose(2-)  (cytosol)
   Genes: SAM_RS05455
   KEGG R00291; MetaNetX MNXR105057

7. UDPglucose-Hexose-1-Phosphate Uridylyltransferase (UGLT), EC 2.7.7.12
   D-galactopyranose 1-phosphate + UDPglucose ⇌ D-Glucose 1-phosphate + UDP-D-galactose(2-)  (cytosol)
   KEGG R00955; MetaNetX MNXR105090

8. UTP-Glucose-1-Phosphate Uridylyltransferase (GALU), EC 2.7.7.9
   D-Glucose 1-phosphate + H+ + UTP ⇌ Diphosphate + UDPglucose  (cytosol)
   Genes: galU [WP_000868271.1] or SAM_RS04845
   MetaNetX MNXR69105

9. 1,4-Lactone hydroxyacylhydrolase (LHAH)
   1,4-Lactone + H2O ⇌ 4-Hydroxyacid + H+  (cytosol)
   Genes: WP_000240202.1